# Cationic antimicrobial peptide (CAMP) resistance - Novosphingobium sp. P6W
KEGG pathway nov01503
Organism: Novosphingobium sp. P6W (Prokaryotes > Bacteria > Alphaproteobacteria > Novosphingobium)
The steps and any description are KEGG's general ones. This genome's genes are matched to them by orthology.
Only part of this genome's gene assignments is listed here.
Class: Human Diseases > Drug resistance: antimicrobial

## Interactions and regulation (reference wiring, genes placed by orthology)
* TQ38_013005 [prtC] inhibits LL-37.
* TQ38_017600 [acrA] binds TQ38_017595 [acrB].
* The complex of TQ38_017600 [acrA] + TQ38_017595 [acrB] binds TQ38_000715 [tolC].

## Genes
* TQ38_013005: hypothetical protein [K01406; EC 3.4.24.40]
* TQ38_010875: N-acetylmuramoyl-L-alanine amidase [K01448; EC 3.5.1.28]
* TQ38_017600: efflux RND transporter periplasmic adaptor subunit [K03585]
* TQ38_004380: peptidylprolyl isomerase [K03767; EC 5.2.1.8]
* TQ38_003510: Do family serine endopeptidase [K04771; EC 3.4.21.107]
* TQ38_000715: hypothetical protein [K12340]
* mprF (TQ38_022610): bifunctional lysylphosphatidylglycerol flippase/synthetase MprF [K14205; EC 2.3.2.3]
* TQ38_017595: multidrug efflux RND transporter permease subunit [K18138]
